Organism: Homo sapiens
Category: Metabolic

Reactions:
1. NADH + Dihydroxyacetone phosphate + Hydrogen Ion => NAD + Glycerol 3-phosphate; catalyst: Glycerol-3-phosphate dehydrogenase [NAD(+)], cytoplasmic (GPD1)
2. Pentadecanoyl-CoA + Glycerol 3-phosphate => Coenzyme A + LPA(15:0/0:0); catalyst: Glycerol-3-phosphate acyltransferase 1, mitochondrial (GPAM)
3. Pentadecanoyl-CoA + LPA(15:0/0:0) => Coenzyme A + PA(15:0/15:0); catalyst: 1-acyl-sn-glycerol-3-phosphate acyltransferase alpha (AGPAT1)
4. Water + PA(15:0/15:0) => Phosphate + DG(15:0/15:0/0:0); catalyst: Phosphatidate phosphatase LPIN1 (LPIN1)
5. Meadoyl-CoA + DG(15:0/15:0/0:0) => Coenzyme A + TG(15:0/15:0/20:3(5Z,8Z,11Z)); catalyst: Diacylglycerol O-acyltransferase 1 (DGAT1)

Linked pathways:
Glycolysis via Dihydroxyacetone phosphate

Proteins:
Glycerol-3-phosphate acyltransferase 1, mitochondrial (GPAM, Q9HCL2); Glycerol-3-phosphate dehydrogenase [NAD(+)], cytoplasmic (GPD1, P21695); 1-acyl-sn-glycerol-3-phosphate acyltransferase alpha (AGPAT1, Q99943); Diacylglycerol O-acyltransferase 1 (DGAT1, O75907); Phosphatidate phosphatase LPIN1 (LPIN1, Q14693)

Metabolites:
Coenzyme A; DG(15:0/15:0/0:0); Dihydroxyacetone phosphate; Glycerol 3-phosphate; Hydrogen Ion; LPA(15:0/0:0); Meadoyl-CoA; NAD; NADH; PA(15:0/15:0); Pentadecanoyl-CoA; Phosphate; TG(15:0/15:0/20:3(5Z,8Z,11Z)); Water

Summary:
A triglyceride (TG, triacylglycerol, TAG, or triacylglyceride) is an ester derived from glycerol and three fatty acids. Triglycerides are the main constituents of body fat in humans and other animals, as well as vegetable fat. They are also present in the blood to enable the bidirectional transference of adipose fat and blood glucose from the liver, and are a major component of human skin oils. (Wikipedia) De novo biosynthesis of triglycerides is also known as the phosphatidic acid pathway, and it is mainly associated with the liver and adipose tissue. All membrane-localized enzymes are coloured dark green in the image. First, dihydroxyacetone phosphate (or glycerone phosphate) from glycolysis is used by the cytosolic enzyme glycerol-3-phosphate dehydrogenase [NAD(+)] to synthesize sn-glycerol 3-phosphate. Second, the mitochondrial outer membrane enzyme glycerol-3-phosphate acyltransferase esterifies an acyl-group to the sn-1 position of sn-glycerol 3-phosphate to form 1-acyl-sn-glycerol 3-phosphate (lysophosphatidic acid or LPA). The next three steps are localized to the endoplasmic reticulum membrane. The enzyme 1-acyl-sn-glycerol-3-phosphate acyltransferase converts LPA into phosphatidic acid (1,2-diacyl-sn-glycerol 3-phosphate) by esterifying an acyl-group to the sn-2 position of the glycerol backbone. Next, magnesium-dependent phosphatidate phosphatase catalyzes the conversion of phosphatidic acid into diacylglycerol. Last, the enzyme diacylglycerol O-acyltransferase synthesizes triacylglycerol from diacylglycerol and a fatty acyl-CoA.

References:
PMID 18238778, PMID 21873652, PMID 16214399, PMID 8944226, PMID 24549054, PMID 7772607, PMID 14702039, PMID 17974005

Pathway: De Novo Triacylglycerol Biosynthesis TG(15:0/15:0/20:3(5Z,8Z,11Z)) (SMP0016960, PW017835)